Cardiolipin Biosynthesis CL(22:5(4Z,7Z,10Z,13Z,16Z)/20:4(5Z,8Z,11Z,14Z)/16:0/22:5(7Z,10Z,13Z,16Z,19Z)) (SMP0250853)

Organism: Homo sapiens
Category: Metabolite Pathway / Metabolic

Summary
Cardiolipin (CL) is an important component of the inner mitochondrial membrane where it constitutes about 20% of the total lipid composition. It is essential for the optimal function of numerous enzymes that are involved in mitochondrial energy metabolism (Wikipedia). Cardiolipin biosynthesis occurs mainly in the mitochondria, but there also exists an alternative synthesis route for CDP-diacylglycerol that takes place in the endoplasmic reticulum. This second route may supplement this pathway. All membrane-localized enzymes are coloured dark green in the image. First, dihydroxyacetone phosphate (or glycerone phosphate) from glycolysis is used by the cytosolic enzyme glycerol-3-phosphate dehydrogenase [NAD(+)] to synthesize sn-glycerol 3-phosphate. Second, the mitochondrial outer membrane enzyme glycerol-3-phosphate acyltransferase esterifies an acyl-group to the sn-1 position of sn-glycerol 3-phosphate to form 1-acyl-sn-glycerol 3-phosphate (lysophosphatidic acid or LPA). Third, the enzyme 1-acyl-sn-glycerol-3-phosphate acyltransferase converts LPA into phosphatidic acid (PA or 1,2-diacyl-sn-glycerol 3-phosphate) by esterifying an acyl-group to the sn-2 position of the glycerol backbone. PA is then transferred to the inner mitochondrial membrane to continue cardiolipin synthesis. Fourth, magnesium-dependent phosphatidate cytidylyltransferase catalyzes the conversion of PA into CDP-diacylglycerol. Fifth, CDP-diacylglycerol--glycerol-3-phosphate 3-phosphatidyltransferase synthesizes phosphatidylglycerophosphate (PGP). Sixth, phosphatidylglycerophosphatase and protein-tyrosine phosphatase dephosphorylates PGP to form phosphatidylglycerol (PG). Last, cardiolipin synthase catalyzes the synthesis of cardiolipin by transferring a phosphatidyl group from a second CDP-diacylglycerol to PG. It requires a divalent metal cation cofactor.

Reactions among these elements
1. Dihydroxyacetone phosphate + NADH => Glycerol 3-phosphate + NAD; catalyst: Glycerol-3-phosphate dehydrogenase [NAD(+)], cytoplasmic (GPD1)
2. Osbondoyl-CoA + Glycerol 3-phosphate => Coenzyme A + LysoPA(22:5(4Z,7Z,10Z,13Z,16Z)/0:0); catalyst: Glycerol-3-phosphate acyltransferase (GPAM)
3. LysoPA(22:5(4Z,7Z,10Z,13Z,16Z)/0:0) + Arachidonyl-CoA => PA(22:5(4Z,7Z,10Z,13Z,16Z)/20:4(5Z,8Z,11Z,14Z)) + Coenzyme A; catalyst: 1-Acyl-sn-glycerol-3-phosphate acyltransferase epsilon (AGPAT5)
4. Cytidine triphosphate + PA(22:5(4Z,7Z,10Z,13Z,16Z)/20:4(5Z,8Z,11Z,14Z)) => Pyrophosphate + CDP-DG(22:5(4Z,7Z,10Z,13Z,16Z)/20:4(5Z,8Z,11Z,14Z)); catalyst: Phosphatidate cytidylyltransferase 2 (CDS2)
5. CDP-DG(22:5(4Z,7Z,10Z,13Z,16Z)/20:4(5Z,8Z,11Z,14Z)) + Glycerol 3-phosphate => PGP(22:5(4Z,7Z,10Z,13Z,16Z)/20:4(5Z,8Z,11Z,14Z)) + Cytidine monophosphate; catalyst: CDP-diacylglycerol--glycerol-3-phosphate 3-phosphatidyltransferase, mitochondrial (PGS1)

Proteins
Glycerol-3-phosphate dehydrogenase [NAD(+)], cytoplasmic (GPD1, P21695); 1-Acyl-sn-glycerol-3-phosphate acyltransferase epsilon (AGPAT5, Q9NUQ2); Phosphatidate cytidylyltransferase 2 (CDS2, O95674); CDP-diacylglycerol--glycerol-3-phosphate 3-phosphatidyltransferase, mitochondrial (PGS1, Q32NB8); Phosphatidylglycerophosphatase and protein-tyrosine phosphatase 1 (PTPMT1, Q8WUK0); Cardiolipin synthase (CRLS1, Q9UJA2); Glycerol-3-phosphate acyltransferase

Genes in the diagram
GPAM

Metabolites
Arachidonyl-CoA; CDP-DG(16:0/22:5(7Z,10Z,13Z,16Z,19Z)); CDP-DG(22:5(4Z,7Z,10Z,13Z,16Z)/20:4(5Z,8Z,11Z,14Z)); Coenzyme A; Cytidine monophosphate; Cytidine triphosphate; Dihydroxyacetone phosphate; Glycerol 3-phosphate; Hydrogen Ion; LysoPA(22:5(4Z,7Z,10Z,13Z,16Z)/0:0); NAD; NADH; Osbondoyl-CoA; PA(22:5(4Z,7Z,10Z,13Z,16Z)/20:4(5Z,8Z,11Z,14Z)); PG(16:0/16:0); PGP(22:5(4Z,7Z,10Z,13Z,16Z)/20:4(5Z,8Z,11Z,14Z)); Phosphate; Pyrophosphate; Water

References
PMID 16678169, PMID 21173190, PMID 22409430, PMID 18238778, PMID 16460752, PMID 24549054, PMID 7772607, PMID 14702039, PMID 17974005